Path2Models BMID000000140207: Phenylpropanoid biosynthesis
Organism: Rickettsia prowazekii (strain Madrid E)
1 reaction and 1 gene.
The model assigns no subsystems; reactions are grouped by the KEGG pathway of their KEGG reaction, so a group may be only a fragment of its pathway. Arrows are two-way because the pipeline did not curate directions.

1. beta-D-Glucosyl-2-coumarinate glucohydrolase (MNXR942_i), EC 3.2.1.21
   H2O + cis-beta-D-glucosyl-2-hydroxycinnamate <=> cis-2-coumarate + D-glucopyranose  (intracellular)
   Genes: RP706